De Novo Triacylglycerol Biosynthesis TG(18:0/18:1(9Z)/20:4(5Z,8Z,11Z,14Z)) (SMP0074604, PW075620)

Organism: Bos taurus
Category: Metabolic

Description
A triglyceride (TG, triacylglycerol, TAG, or triacylglyceride) is an ester derived from glycerol and three fatty acids. Triglycerides are the main constituents of body fat in humans and other animals, as well as vegetable fat. They are also present in the blood to enable the bidirectional transference of adipose fat and blood glucose from the liver, and are a major component of human skin oils (Wikipedia). De novo biosynthesis of triglycerides is also known as the phosphatidic acid pathway, and it is mainly associated with the liver and adipose tissue. All membrane-localized enzymes are coloured dark green in the image. First, dihydroxyacetone phosphate (or glycerone phosphate) from glycolysis is used by the cytosolic enzyme glycerol-3-phosphate dehydrogenase [NAD(+)] to synthesize sn-glycerol 3-phosphate. Second, the mitochondrial outer membrane enzyme glycerol-3-phosphate acyltransferase esterifies an acyl-group to the sn-1 position of sn-glycerol 3-phosphate to form 1-acyl-sn-glycerol 3-phosphate (lysophosphatidic acid or LPA). The next three steps are localized to the endoplasmic reticulum membrane. The enzyme 1-acyl-sn-glycerol-3-phosphate acyltransferase converts LPA into phosphatidic acid (1,2-diacyl-sn-glycerol 3-phosphate) by esterifying an acyl-group to the sn-2 position of the glycerol backbone. Next, magnesium-dependent phosphatidate phosphatase catalyzes the conversion of phosphatidic acid into diacylglycerol. Last, the enzyme diacylglycerol O-acyltransferase synthesizes triacylglycerol from diacylglycerol and a fatty acyl-CoA.

Proteins
Glycerol-3-phosphate dehydrogenase [NAD(+)], cytoplasmic (GPD1, Q5EA88); Dihydroxyacetone phosphate acyltransferase (GNPAT, A4IF87); Lipin 1 (LPIN1, E1BPE8); Diacylglycerol O-acyltransferase 1 (DGAT1, Q8MK44); 1-acyl-sn-glycerol-3-phosphate acyltransferase alpha (AGPAT1, Q95JH2)

Metabolites
Arachidonyl-CoA; Coenzyme A; DG(18:0/18:1(9Z)/0:0); Dihydroxyacetone phosphate; Glycerol 3-phosphate; Hydrogen Ion; LPA(18:0/0:0); NAD; NADH; Oleoyl-CoA; PA(18:0/18:1(9Z)); Phosphate; Stearoyl-CoA; TG(18:0/18:1(9Z)/20:4(5Z,8Z,11Z,14Z))[iso6]; Water

Reactions and transport
1. NADH + Dihydroxyacetone phosphate + Hydrogen Ion => NAD + Glycerol 3-phosphate; catalysed by Glycerol-3-phosphate dehydrogenase [NAD(+)], cytoplasmic (GPD1)
2. Stearoyl-CoA + Glycerol 3-phosphate => Coenzyme A + LPA(18:0/0:0); catalysed by Dihydroxyacetone phosphate acyltransferase (GNPAT)
3. Transport: LPA(18:0/0:0) [Mitochondrial Outer Membrane] => LPA(18:0/0:0) [Endoplasmic Reticulum Membrane]
4. LPA(18:0/0:0) + Oleoyl-CoA => Coenzyme A + PA(18:0/18:1(9Z)); catalysed by 1-acyl-sn-glycerol-3-phosphate acyltransferase alpha (AGPAT1)
5. Water + PA(18:0/18:1(9Z)) => DG(18:0/18:1(9Z)/0:0) + Phosphate; catalysed by Lipin 1 (LPIN1)
6. DG(18:0/18:1(9Z)/0:0) + Arachidonyl-CoA => Coenzyme A + TG(18:0/18:1(9Z)/20:4(5Z,8Z,11Z,14Z))[iso6]; catalysed by Diacylglycerol O-acyltransferase 1 (DGAT1)

Linked pathways
Glycolysis via Dihydroxyacetone phosphate